One subsystem of Path2Models BMID000000140237, a genome-scale metabolic model of Campylobacter jejuni subsp. jejuni serotype HS:41 (strain ICDCCJ07001): 17 reactions and 10 genes.
The model assigns no subsystems; reactions are grouped by the KEGG pathway of their KEGG reaction, so a group may be only a fragment of its pathway. Arrows are two-way because the pipeline did not curate directions.

reaction | equation | compartment | EC | gene rule | PMID
L-Glutamate:ammonia ligase (ADP-forming) | H(+) + L-glutamine zwitterion + ADP + phosphate <-> NH4(+) + ATP + L-glutamate | intracellular | 6.3.1.2 | ICDCCJ_635 | -
L-Glutamate:NADP+ oxidoreductase (transaminating) | H(+) + 2-oxoglutarate + L-glutamine zwitterion + NADPH <-> NADP(+) + 2 L-glutamate | intracellular | 1.4.1.13 | ICDCCJ_08 or ICDCCJ_734 | -
L-glutamate:NAD+ oxidoreductase (transaminating) | H(+) + NADH(2-) + 2-oxoglutarate + L-glutamine zwitterion <-> NAD(+) + 2 L-glutamate | intracellular | 1.4.1.14 | ICDCCJ_08 or ICDCCJ_734 | -
L-glutamate:NAD+ oxidoreductase (deaminating) | H2O + NAD(+) + L-glutamate <-> H(+) + NADH(2-) + NH4(+) + 2-oxoglutarate | intracellular | 1.4.1.2, 1.4.1.3, 1.4.1.4 | ICDCCJ_08 or ICDCCJ_734 | -
L-Glutamate:NADP+ oxidoreductase (deaminating) | H2O + NADP(+) + L-glutamate <-> H(+) + NH4(+) + 2-oxoglutarate + NADPH | intracellular | 1.4.1.13, 1.4.1.2, 1.4.1.3, 1.4.1.4 | ICDCCJ_08 or ICDCCJ_734 | -
ammonia:ferricytochrome-c oxidoreductase | 6 H(+) + nitrite + 6 ferrocytochrome c <-> NH4(+) + 2 H2O + 6 ferricytochrome c | intracellular | 1.7.2.2 | ICDCCJ_1291 or ICDCCJ_1293 | -
Reduced flavodoxin:dinitrogen oxidoreductase (ATP-hydrolysing) | H2O + ATP + 6 a reduced flavodoxin + dinitrogen <-> 2 NH4(+) + 6 an oxidized flavodoxin + ADP + phosphate | intracellular | 1.19.6.1 | ICDCCJ_1319 | -
reduced ferredoxin:dinitrogen oxidoreductase (ATP-hydrolysing) | 8 H(+) + 8 reduced ferredoxin + 16 H2O + 16 ATP + dinitrogen <-> 2 NH4(+) + 8 oxidized ferredoxin + 16 ADP + 16 phosphate + H2 | intracellular | 1.18.6.1 | ICDCCJ_1319 | -
nitrite:ferredoxin oxidoreductase | nitrite + 2 oxidized ferredoxin + H2O <-> 2 reduced ferredoxin + nitrate | intracellular | 1.7.7.2 | ICDCCJ_753 or ICDCCJ_756 | -
Ammonia:ferredoxin oxidoreductase | 7 H(+) + nitrite + 6 reduced ferredoxin <-> NH4(+) + 6 oxidized ferredoxin + 2 H2O | intracellular | 1.7.7.1 | ICDCCJ_1291 or ICDCCJ_1293 | -
NIRBD-RXN.c | 5 H(+) + 3 NADH(2-) + nitrite <-> NH4(+) + 2 H2O + 3 NAD(+) | intracellular | 1.6.6.-, 1.7.1.4 | ICDCCJ_1291 or ICDCCJ_1293 | -
nitrite:NAD+ oxidoreductase | H(+) + NADH(2-) + nitrate <-> nitrite + H2O + NAD(+) | intracellular | 1.17.3.2, 1.7.1.1, 1.7.1.2 | ICDCCJ_753 or ICDCCJ_756 | -
nitrite:acceptor oxidoreductase | nitrite + H2O + an oxidized electron acceptor <-> nitrate + AH2 | intracellular | 1.7.99.4 | ICDCCJ_753 or ICDCCJ_756 | -
nitrite:NADP+ oxidoreductase | H(+) + nitrate + NADPH <-> nitrite + H2O + NADP(+) | intracellular | 1.7.1.1, 1.7.1.2, 1.7.1.3 | ICDCCJ_753 or ICDCCJ_756 | -
Nitrite reductase (NAD(P)H) | 5 H(+) + nitrite + 3 NADPH <-> NH4(+) + 2 H2O + 3 NADP(+) | intracellular | 1.7.1.4 | ICDCCJ_1291 or ICDCCJ_1293 | -
ethylnitronate:oxygen 2-oxidoreductase (nitrite-forming) | H(+) + nitrite + H2O + flavin mononucleotide + acetaldehyde <-> FMNH2 + nitroethane + dioxygen | intracellular | 1.13.12.16 | ICDCCJ_1217 | -
carbonate hydro-lyase (carbon-dioxide-forming) | H(+) + bicarbonate <-> CO(2) + H2O | intracellular | 1.6.5.4, 4.2.1.1 | ICDCCJ_221 | -

Subsystem: Nitrogen metabolism